Pinene, camphor and geraniol degradation - Microbulbifer sp. YPW1
KEGG pathway micy00907
Organism: Microbulbifer sp. YPW1 (Prokaryotes > Bacteria > other Gammaproteobacteria > Microbulbifer)
Projected from a reference pathway through KEGG orthologs, so not all of it need apply to this organism.
Only part of this genome's gene assignments is listed here.
Class: Metabolism > Metabolism of terpenoids and polyketides

## Reactions
  Geraniol => Geranial. Geraniol + NADP+ <=> Geranial + NADPH + H+ (R03581, EC 1.1.1.183). Catalysed by alcohol/geraniol dehydrogenase (NADP+): HUW35_07000.
  (2E)-5-Methylhexa-2,4-dienoyl-CoA => 3-Hydroxy-5-methylhex-4-enoyl-CoA. (2E)-5-Methylhexa-2,4-dienoyl-CoA + H2O <=> 3-Hydroxy-5-methylhex-4-enoyl-CoA (R08093, EC 4.2.1.17). Catalysed by 3-hydroxyacyl-CoA dehydrogenase / enoyl-CoA hydratase / 3-hydroxybutyryl-CoA epimerase / enoyl-CoA isomerase: fadB (HUW35_14070).
  3-Hydroxy-5-methylhex-4-enoyl-CoA => 5-Methyl-3-oxo-4-hexenoyl-CoA. 3-Hydroxy-5-methylhex-4-enoyl-CoA + NAD+ <=> 5-Methyl-3-oxo-4-hexenoyl-CoA + NADH + H+ (R08094, EC 1.1.1.35). Catalysed by 3-hydroxyacyl-CoA dehydrogenase / enoyl-CoA hydratase / 3-hydroxybutyryl-CoA epimerase / enoyl-CoA isomerase: fadB.
  cis-2-Methyl-5-isopropylhexa-2,5-dienoyl-CoA => 3-Hydroxy-2,6-dimethyl-5-methylene-heptanoyl-CoA. cis-2-Methyl-5-isopropylhexa-2,5-dienoyl-CoA + H2O <=> 3-Hydroxy-2,6-dimethyl-5-methylene-heptanoyl-CoA (R06411, EC 4.2.1.17). Catalysed by 3-hydroxyacyl-CoA dehydrogenase / enoyl-CoA hydratase / 3-hydroxybutyryl-CoA epimerase / enoyl-CoA isomerase: fadB.
  trans-2-Methyl-5-isopropylhexa-2,5-dienoyl-CoA => 3-Hydroxy-2,6-dimethyl-5-methylene-heptanoyl-CoA. trans-2-Methyl-5-isopropylhexa-2,5-dienoyl-CoA + H2O <=> 3-Hydroxy-2,6-dimethyl-5-methylene-heptanoyl-CoA (R06412, EC 4.2.1.17). Catalysed by 3-hydroxyacyl-CoA dehydrogenase / enoyl-CoA hydratase / 3-hydroxybutyryl-CoA epimerase / enoyl-CoA isomerase: fadB.
  Nerol => cis-Citral. Nerol + NADP+ <=> cis-Citral + NADPH + H+ (R08083, EC 1.1.1.183). Catalysed by alcohol/geraniol dehydrogenase (NADP+): HUW35_07000.
